Recon4_OVCA (SysBioChalmers/EnzymeConstrained_humanModels): Transport, lysosome to ER
Organism: Homo sapiens
4 reactions.

- CDP-diacylglycerol-LD-PI pool [lysosome] -> CDP-diacylglycerol-LD-PI pool [endoplasmic reticulum]. HMR_0612, no gene assigned.
- cholesterol-ester pool [lysosome] -> cholesterol-ester pool [endoplasmic reticulum]. HMR 3597, no gene assigned.
- PI pool [lysosome] -> PI pool [endoplasmic reticulum]. HMR_5250, no gene assigned.
- PE-LD pool [lysosome] -> PE-LD pool [endoplasmic reticulum]. HMR_5252, no gene assigned.